One subsystem of modelKMX_Humantransferin (edkerk/pcSecYeastSpecies), a genome-scale metabolic model of an organism or community that the file does not name: 21470 reactions and 269 genes (part 43 of 97).
The model file names no subsystems; reactions are grouped by the subsystem or pathway that their identifiers have in BiGG, VMH, KEGG or MetaCyc, so a group may be only a fragment of its pathway.

7565. r_1390_3_fwd_complex_formation
   KLMA_10547_folding [cell envelope] -> r 1390 3 fwd complex [cytoplasm]

7566. r_1390_3_rvs_complex_formation
   KLMA_10547_folding [cell envelope] -> r 1390 3 rvs complex [cytoplasm]

7567. r_1392_3_fwd_complex_formation
   KLMA_10547_folding [cell envelope] -> r 1392 3 fwd complex [cytoplasm]

7568. r_1392_3_rvs_complex_formation
   KLMA_10547_folding [cell envelope] -> r 1392 3 rvs complex [cytoplasm]

7569. r_1395_3_fwd_complex_formation
   KLMA_10547_folding [cell envelope] -> r 1395 3 fwd complex [cytoplasm]

7570. r_1395_3_rvs_complex_formation
   KLMA_10547_folding [cell envelope] -> r 1395 3 rvs complex [cytoplasm]

7571. r_1398_3_fwd_complex_formation
   KLMA_10547_folding [cell envelope] -> r 1398 3 fwd complex [cytoplasm]

7572. r_1398_3_rvs_complex_formation
   KLMA_10547_folding [cell envelope] -> r 1398 3 rvs complex [cytoplasm]

7573. r_1426_3_fwd_complex_formation
   KLMA_10547_folding [cell envelope] -> r 1426 3 fwd complex [cytoplasm]

7574. r_1426_3_rvs_complex_formation
   KLMA_10547_folding [cell envelope] -> r 1426 3 rvs complex [cytoplasm]

7575. r_1434_3_fwd_complex_formation
   KLMA_10547_folding [cell envelope] -> r 1434 3 fwd complex [cytoplasm]

7576. r_1434_3_rvs_complex_formation
   KLMA_10547_folding [cell envelope] -> r 1434 3 rvs complex [cytoplasm]

7577. r_1562_3_fwd_complex_formation
   KLMA_10547_folding [cell envelope] -> r 1562 3 fwd complex [cytoplasm]

7578. r_1562_3_rvs_complex_formation
   KLMA_10547_folding [cell envelope] -> r 1562 3 rvs complex [cytoplasm]

7579. KLMA_10559 Signal peptidase
   H2O [cytoplasm] + KLMA 10559 translocate 3 [cytoplasm] -> KLMA_10559 [endoplasmic reticulum] + KLMA_10559_sp [endoplasmic reticulum]

7580. KLMA_10559_OG_EROG_Pmt2p_Pmt5p_Pmt1p_Pmt6p_Pmt4p_Pmt3p_complex ER O-glycosylation
   3 dolichyl D-mannosyl phosphate [endoplasmic reticulum] + KLMA_10559 [endoplasmic reticulum] -> 3 dolichyl phosphate[endoplasmic reticulum] + KLMA_10559_OG_M1 [endoplasmic reticulum]

7581. KLMA_10559_export sp to cytosol
   KLMA_10559_sp [endoplasmic reticulum] -> KLMA 10559 sp [cytoplasm]

7582. KLMA_10559_OG_M1_M9_Survaliancecplx formation of misfoled protein_Yos9p_Hrd1p_Hrd3p
   8 Ubiquitin for Transfer [cytoplasm] + KLMA_10559_OG_M1_M9_misf_G5 [endoplasmic reticulum] -> 8 Ubiquitin [cytoplasm] + KLMA 10559 OG M1 M9 misf G6 [cytoplasm]

7583. KLMA 10559 OG M1 M9 ERAD sec Dsk2p Rad23p Png1p Uba1p complex
   KLMA 10559 OG M1 M9 misf G6 [cytoplasm] -> 10 N-acetyl-alpha-D-glucosamine 1-phosphate [cytoplasm] + 38 D-mannose [endoplasmic reticulum] + KLMA 10559 misfolding [cytoplasm]

7584. KLMA 10559 OG M1 M8 GNG G4 GOG G2 mature CPYI Gga1p Gga2p Arf1p Apl4p Apl2p Apm1p Aps1p Chc1p Clc1p Pep12p Vps45p Vps5p Swa2p
   4 H2O [cytoplasm] + 4 GTP [cytoplasm] + KLMA 10559 OG M1 M8 GNG G4 GOG G2 mature[Golgi] [Golgi] -> 4 H+ [cytoplasm] + 4 phosphate [cytoplasm] + 4 GDP [cytoplasm] + KLMA 10559 OG M1 M8 GNG G4 GOG G2 mature CPY G1 [vacuole]

7585. KLMA 10559 OG M1 M8 GNG G4 GOG G2 mature CPYII Vps4p Vps27p Apl6p Aps3p Apm3p Apl5p Vam3p
   ATP [cytoplasm] + H2O [cytoplasm] + KLMA 10559 OG M1 M8 GNG G4 GOG G2 mature CPY G1 [vacuole] -> H+ [cytoplasm] + ADP [cytoplasm] + phosphate [cytoplasm] + KLMA 10559 folding [vacuole]

7586. r_0460_complex_formation
   KLMA 10559 folding [vacuole] -> r 0460 complex [cytoplasm]

7587. r_0524_complex_formation
   KLMA 10559 folding [vacuole] -> r 0524 complex [cytoplasm]

7588. r_0933_complex_formation
   KLMA 10559 folding [vacuole] -> r 0933 complex [cytoplasm]

7589. r_0953_1_complex_formation
   KLMA 10559 folding [vacuole] -> r 0953 1 complex [cytoplasm]

7590. r_0965_1_complex_formation
   KLMA 10559 folding [vacuole] -> r 0965 1 complex [cytoplasm]

7591. r_0976_complex_formation
   KLMA 10559 folding [vacuole] -> r 0976 complex [cytoplasm]

7592. Importing KLMA_10564 into m
   KLMA 10564 peptide [cytoplasm] -> KLMA 10564 peptide [mitochondrion]

7593. export KLMA_10564 subunit from m
   KLMA 10564 subunit [mitochondrion] -> KLMA 10564 subunit [cytoplasm]

7594. Importing KLMA_10581 into mm
   KLMA 10581 peptide [cytoplasm] -> KLMA_10581_peptide [mitochondrial membrane]

7595. export KLMA_10581 subunit from mm
   KLMA_10581_subunit [mitochondrial membrane] -> KLMA 10581 subunit [cytoplasm]

7596. KLMA_10598 Signal peptidase
   H2O [cytoplasm] + KLMA 10598 translocate 3 [cytoplasm] -> KLMA_10598 [endoplasmic reticulum] + KLMA_10598_sp [endoplasmic reticulum]

7597. KLMA_10598_export sp to cytosol
   KLMA_10598_sp [endoplasmic reticulum] -> KLMA 10598 sp [cytoplasm]

7598. KLMA_10598_ERADM_sec_Sbh1p_Sss1p_Ssh1p_Cdc48p_Ubx2p_Ufd1p_Npl4p_complex
   8 Ubiquitin for Transfer [cytoplasm] + KLMA_10598_misf_G5 [endoplasmic reticulum] -> 8 Ubiquitin [cytoplasm] + KLMA 10598 misf G6 [cytoplasm]

7599. KLMA 10598 mature GLER COPI formation Arf1p Gea1p Gea2p Rer1p Erd2p Cop1p Sec26p Sec27p Sec21p Ret2p Sec28p Ret3p
   2 H2O [cytoplasm] + 2 GTP [cytoplasm] + KLMA 10598 mature[Golgi] [Golgi] -> 2 H+ [cytoplasm] + 2 phosphate [cytoplasm] + 2 GDP [cytoplasm] + KLMA 10598 mature COPI G1 [cytoplasm]

7600. KLMA 10598 mature GLER COPI uncoating and fission Rer1p Ret2p Cop1p Sec27p Sec21p Bet1p
   KLMA 10598 mature COPI G1 [cytoplasm] -> KLMA_10598_mature [endoplasmic reticulum]

7601. KLMA_10599 Signal peptidase
   H2O [cytoplasm] + KLMA 10599 translocate 3 [cytoplasm] -> KLMA_10599 [endoplasmic reticulum] + KLMA_10599_sp [endoplasmic reticulum]

7602. KLMA_10599_OG_EROG_Pmt2p_Pmt5p_Pmt1p_Pmt6p_Pmt4p_Pmt3p_complex ER O-glycosylation
   dolichyl D-mannosyl phosphate [endoplasmic reticulum] + KLMA_10599 [endoplasmic reticulum] -> dolichyl phosphate[endoplasmic reticulum] + KLMA_10599_OG_M1 [endoplasmic reticulum]

7603. KLMA_10599_export sp to cytosol
   KLMA_10599_sp [endoplasmic reticulum] -> KLMA 10599 sp [cytoplasm]

7604. KLMA 10599 OG M1 M9 ERADM sec Sbh1p Sss1p Ssh1p Cdc48p Ubx2p Ufd1p Npl4p complex
   8 Ubiquitin for Transfer [cytoplasm] + KLMA_10599_OG_M1_M9_misf_G5 [endoplasmic reticulum] -> 8 Ubiquitin [cytoplasm] + KLMA 10599 OG M1 M9 misf G6 [cytoplasm]

7605. KLMA 10599 OG M1 M9 ERAD sec Dsk2p Rad23p Png1p Uba1p complex
   KLMA 10599 OG M1 M9 misf G6 [cytoplasm] -> 6 N-acetyl-alpha-D-glucosamine 1-phosphate [cytoplasm] + 22 D-mannose [endoplasmic reticulum] + KLMA 10599 misfolding [cytoplasm]

7606. KLMA 10599 OG M1 M8 GNG G4 GOG G2 mature GLER COPI formation Arf1p Gea1p Gea2p Rer1p Erd2p Cop1p Sec26p Sec27p Sec21p Ret2p Sec28p Ret3p
   2 H2O [cytoplasm] + 2 GTP [cytoplasm] + KLMA 10599 OG M1 M8 GNG G4 GOG G2 mature[Golgi] [Golgi] -> 2 H+ [cytoplasm] + 2 phosphate [cytoplasm] + 2 GDP [cytoplasm] + KLMA 10599 OG M1 M8 GNG G4 GOG G2 mature COPI G1 [cytoplasm]

7607. KLMA 10599 OG M1 M8 GNG G4 GOG G2 mature GLER COPI uncoating and fission Rer1p Ret2p Cop1p Sec27p Sec21p Bet1p
   KLMA 10599 OG M1 M8 GNG G4 GOG G2 mature COPI G1 [cytoplasm] -> KLMA_10599_mature [endoplasmic reticulum]

7608. Importing KLMA_10621 into m
   KLMA 10621 peptide [cytoplasm] -> KLMA 10621 peptide [mitochondrion]

7609. export KLMA_10621 subunit from m
   KLMA 10621 subunit [mitochondrion] -> KLMA 10621 subunit [cytoplasm]

7610. Importing KLMA_10626 into m
   KLMA 10626 peptide [cytoplasm] -> KLMA 10626 peptide [mitochondrion]

7611. export KLMA_10626 subunit from m
   KLMA 10626 subunit [mitochondrion] -> KLMA 10626 subunit [cytoplasm]

7612. KLMA_10635 Signal peptidase
   H2O [cytoplasm] + KLMA 10635 translocate 3 [cytoplasm] -> KLMA_10635 [endoplasmic reticulum] + KLMA_10635_sp [endoplasmic reticulum]

7613. KLMA_10635_export sp to cytosol
   KLMA_10635_sp [endoplasmic reticulum] -> KLMA 10635 sp [cytoplasm]

7614. KLMA_10635_M9_Survaliancecplx formation of misfoled protein_Yos9p_Hrd1p_Hrd3p
   8 Ubiquitin for Transfer [cytoplasm] + KLMA_10635_M9_misf_G5 [endoplasmic reticulum] -> 8 Ubiquitin [cytoplasm] + KLMA 10635 M9 misf G6 [cytoplasm]

7615. KLMA 10635 M9 ERAD sec Dsk2p Rad23p Png1p Uba1p complex
   KLMA 10635 M9 misf G6 [cytoplasm] -> 6 N-acetyl-alpha-D-glucosamine 1-phosphate [cytoplasm] + 21 D-mannose [endoplasmic reticulum] + KLMA 10635 misfolding [cytoplasm]

7616. KLMA 10635 M8 GNG G4 mature LDSV Arf1p Sec3p Sec5p Sec6p Sec8p Sec10p Sec15p Exo70p Exo84p Sec4p Chc1p Clc1p
   H2O [cytoplasm] + GTP [cytoplasm] + KLMA 10635 M8 GNG G4 mature[Golgi] [Golgi] -> H+ [cytoplasm] + phosphate [cytoplasm] + GDP [cytoplasm] + KLMA_10635_folding [cell envelope]

7617. r_1310_1_fwd_complex_formation
   KLMA_10635_folding [cell envelope] -> r 1310 1 fwd complex [cytoplasm]

7618. r_1310_1_rvs_complex_formation
   KLMA_10635_folding [cell envelope] -> r 1310 1 rvs complex [cytoplasm]

7619. r_1360_1_fwd_complex_formation
   KLMA_10635_folding [cell envelope] -> r 1360 1 fwd complex [cytoplasm]

7620. r_1360_1_rvs_complex_formation
   KLMA_10635_folding [cell envelope] -> r 1360 1 rvs complex [cytoplasm]

7621. r_1478_2_fwd_complex_formation
   KLMA_10635_folding [cell envelope] -> r 1478 2 fwd complex [cytoplasm]

7622. r_1478_2_rvs_complex_formation
   KLMA_10635_folding [cell envelope] -> r 1478 2 rvs complex [cytoplasm]

7623. Importing KLMA_10640 into p
   KLMA 10640 peptide [cytoplasm] -> KLMA 10640 peptide [peroxisome]

7624. export KLMA_10640 subunit from p
   KLMA 10640 subunit [peroxisome] -> KLMA 10640 subunit [cytoplasm]

7625. KLMA_10649 Signal peptidase
   H2O [cytoplasm] + KLMA 10649 translocate 3 [cytoplasm] -> KLMA_10649 [endoplasmic reticulum] + KLMA_10649_sp [endoplasmic reticulum]

7626. KLMA_10649_export sp to cytosol
   KLMA_10649_sp [endoplasmic reticulum] -> KLMA 10649 sp [cytoplasm]

7627. KLMA_10649_M9_Survaliancecplx formation of misfoled protein_Yos9p_Hrd1p_Hrd3p
   8 Ubiquitin for Transfer [cytoplasm] + KLMA_10649_M9_misf_G5 [endoplasmic reticulum] -> 8 Ubiquitin [cytoplasm] + KLMA 10649 M9 misf G6 [cytoplasm]

7628. KLMA 10649 M9 ERAD sec Dsk2p Rad23p Png1p Uba1p complex
   KLMA 10649 M9 misf G6 [cytoplasm] -> 12 N-acetyl-alpha-D-glucosamine 1-phosphate [cytoplasm] + 42 D-mannose [endoplasmic reticulum] + KLMA 10649 misfolding [cytoplasm]

7629. KLMA 10649 M8 GNG G4 mature transportFromGolgiToOthercompartment
   KLMA 10649 M8 GNG G4 mature[Golgi] [Golgi] -> KLMA 10649 folding [mitochondrion]

7630. r_0123_1_complex_formation
   KLMA 10649 folding [mitochondrion] -> r 0123 1 complex [cytoplasm]

7631. KLMA_10653_Post_translation_PSTA_sec_BIP_NEFS_complex
   37 ATP [cytoplasm] + 37 H2O [cytoplasm] + KLMA 10653 translocate 3 [cytoplasm] -> 37 H+ [cytoplasm] + 37 ADP [cytoplasm] + 37 phosphate [cytoplasm] + KLMA_10653 [endoplasmic reticulum]

7632. KLMA_10653_Survaliancecplx formation of misfoled protein_Yos9p_Hrd1p_Hrd3p
   8 Ubiquitin for Transfer [cytoplasm] + KLMA_10653_misf_G5 [endoplasmic reticulum] -> 8 Ubiquitin [cytoplasm] + KLMA 10653 misf G6 [cytoplasm]

7633. KLMA 10653 mature LDSV Arf1p Sec3p Sec5p Sec6p Sec8p Sec10p Sec15p Exo70p Exo84p Sec4p Chc1p Clc1p
   H2O [cytoplasm] + GTP [cytoplasm] + KLMA 10653 mature[Golgi] [Golgi] -> H+ [cytoplasm] + phosphate [cytoplasm] + GDP [cytoplasm] + KLMA_10653_folding [cell envelope]

7634. r_1220_5_complex_formation
   KLMA_10653_folding [cell envelope] -> r 1220 5 complex [cytoplasm]

7635. r_1221_4_complex_formation
   KLMA_10653_folding [cell envelope] -> r 1221 4 complex [cytoplasm]

7636. r_1224_4_complex_formation
   KLMA_10653_folding [cell envelope] -> r 1224 4 complex [cytoplasm]

7637. r_1226_4_complex_formation
   KLMA_10653_folding [cell envelope] -> r 1226 4 complex [cytoplasm]

7638. r_1233_4_complex_formation
   KLMA_10653_folding [cell envelope] -> r 1233 4 complex [cytoplasm]

7639. r_1235_4_complex_formation
   KLMA_10653_folding [cell envelope] -> r 1235 4 complex [cytoplasm]

7640. r_1237_4_complex_formation
   KLMA_10653_folding [cell envelope] -> r 1237 4 complex [cytoplasm]

7641. r_1238_5_complex_formation
   KLMA_10653_folding [cell envelope] -> r 1238 5 complex [cytoplasm]

7642. r_1239_4_complex_formation
   KLMA_10653_folding [cell envelope] -> r 1239 4 complex [cytoplasm]

7643. r_1243_7_complex_formation
   KLMA_10653_folding [cell envelope] -> r 1243 7 complex [cytoplasm]

7644. r_1244_5_complex_formation
   KLMA_10653_folding [cell envelope] -> r 1244 5 complex [cytoplasm]

7645. r_1245_4_complex_formation
   KLMA_10653_folding [cell envelope] -> r 1245 4 complex [cytoplasm]

7646. r_1246_5_complex_formation
   KLMA_10653_folding [cell envelope] -> r 1246 5 complex [cytoplasm]

7647. r_1247_4_complex_formation
   KLMA_10653_folding [cell envelope] -> r 1247 4 complex [cytoplasm]

7648. r_1248_8_complex_formation
   KLMA_10653_folding [cell envelope] -> r 1248 8 complex [cytoplasm]

7649. r_1249_4_complex_formation
   KLMA_10653_folding [cell envelope] -> r 1249 4 complex [cytoplasm]

7650. r_1250_5_complex_formation
   KLMA_10653_folding [cell envelope] -> r 1250 5 complex [cytoplasm]

7651. r_1251_4_complex_formation
   KLMA_10653_folding [cell envelope] -> r 1251 4 complex [cytoplasm]

7652. r_1252_5_complex_formation
   KLMA_10653_folding [cell envelope] -> r 1252 5 complex [cytoplasm]

7653. r_1253_4_complex_formation
   KLMA_10653_folding [cell envelope] -> r 1253 4 complex [cytoplasm]

7654. r_1254_5_complex_formation
   KLMA_10653_folding [cell envelope] -> r 1254 5 complex [cytoplasm]

7655. r_1255_4_complex_formation
   KLMA_10653_folding [cell envelope] -> r 1255 4 complex [cytoplasm]

7656. r_1256_8_complex_formation
   KLMA_10653_folding [cell envelope] -> r 1256 8 complex [cytoplasm]

7657. r_1257_4_complex_formation
   KLMA_10653_folding [cell envelope] -> r 1257 4 complex [cytoplasm]

7658. r_1258_5_complex_formation
   KLMA_10653_folding [cell envelope] -> r 1258 5 complex [cytoplasm]

7659. r_1259_4_complex_formation
   KLMA_10653_folding [cell envelope] -> r 1259 4 complex [cytoplasm]

7660. r_1260_8_complex_formation
   KLMA_10653_folding [cell envelope] -> r 1260 8 complex [cytoplasm]

7661. r_1261_4_complex_formation
   KLMA_10653_folding [cell envelope] -> r 1261 4 complex [cytoplasm]

7662. r_1262_5_complex_formation
   KLMA_10653_folding [cell envelope] -> r 1262 5 complex [cytoplasm]

7663. r_1263_4_complex_formation
   KLMA_10653_folding [cell envelope] -> r 1263 4 complex [cytoplasm]

7664. r_1264_5_complex_formation
   KLMA_10653_folding [cell envelope] -> r 1264 5 complex [cytoplasm]

7665. r_1265_4_complex_formation
   KLMA_10653_folding [cell envelope] -> r 1265 4 complex [cytoplasm]

7666. r_1266_5_complex_formation
   KLMA_10653_folding [cell envelope] -> r 1266 5 complex [cytoplasm]

7667. r_1267_4_complex_formation
   KLMA_10653_folding [cell envelope] -> r 1267 4 complex [cytoplasm]

7668. r_1268_5_complex_formation
   KLMA_10653_folding [cell envelope] -> r 1268 5 complex [cytoplasm]

7669. r_1269_4_complex_formation
   KLMA_10653_folding [cell envelope] -> r 1269 4 complex [cytoplasm]

7670. r_1270_5_complex_formation
   KLMA_10653_folding [cell envelope] -> r 1270 5 complex [cytoplasm]

7671. r_1271_4_complex_formation
   KLMA_10653_folding [cell envelope] -> r 1271 4 complex [cytoplasm]

7672. r_1272_5_complex_formation
   KLMA_10653_folding [cell envelope] -> r 1272 5 complex [cytoplasm]

7673. r_1273_4_complex_formation
   KLMA_10653_folding [cell envelope] -> r 1273 4 complex [cytoplasm]

7674. r_1274_5_complex_formation
   KLMA_10653_folding [cell envelope] -> r 1274 5 complex [cytoplasm]

7675. r_1275_4_complex_formation
   KLMA_10653_folding [cell envelope] -> r 1275 4 complex [cytoplasm]

7676. r_1282_5_complex_formation
   KLMA_10653_folding [cell envelope] -> r 1282 5 complex [cytoplasm]

7677. r_1283_4_complex_formation
   KLMA_10653_folding [cell envelope] -> r 1283 4 complex [cytoplasm]

7678. r_1284_5_complex_formation
   KLMA_10653_folding [cell envelope] -> r 1284 5 complex [cytoplasm]

7679. r_1285_4_complex_formation
   KLMA_10653_folding [cell envelope] -> r 1285 4 complex [cytoplasm]

7680. r_1293_4_complex_formation
   KLMA_10653_folding [cell envelope] -> r 1293 4 complex [cytoplasm]

7681. r_1294_5_complex_formation
   KLMA_10653_folding [cell envelope] -> r 1294 5 complex [cytoplasm]

7682. r_1295_4_complex_formation
   KLMA_10653_folding [cell envelope] -> r 1295 4 complex [cytoplasm]

7683. r_1297_7_complex_formation
   KLMA_10653_folding [cell envelope] -> r 1297 7 complex [cytoplasm]

7684. KLMA_10654_Post_translation_PSTA_sec_BIP_NEFS_complex
   16 ATP [cytoplasm] + 16 H2O [cytoplasm] + KLMA 10654 translocate 3 [cytoplasm] -> 16 H+ [cytoplasm] + 16 ADP [cytoplasm] + 16 phosphate [cytoplasm] + KLMA_10654 [endoplasmic reticulum]

7685. KLMA_10654_Survaliancecplx formation of misfoled protein_Yos9p_Hrd1p_Hrd3p
   8 Ubiquitin for Transfer [cytoplasm] + KLMA_10654_misf_G5 [endoplasmic reticulum] -> 8 Ubiquitin [cytoplasm] + KLMA 10654 misf G6 [cytoplasm]

7686. KLMA 10654 mature LDSV Arf1p Sec3p Sec5p Sec6p Sec8p Sec10p Sec15p Exo70p Exo84p Sec4p Chc1p Clc1p
   H2O [cytoplasm] + GTP [cytoplasm] + KLMA 10654 mature[Golgi] [Golgi] -> H+ [cytoplasm] + phosphate [cytoplasm] + GDP [cytoplasm] + KLMA_10654_folding [cell envelope]

7687. r_1394_5_fwd_complex_formation
   KLMA_10654_folding [cell envelope] -> r 1394 5 fwd complex [cytoplasm]

7688. r_1394_5_rvs_complex_formation
   KLMA_10654_folding [cell envelope] -> r 1394 5 rvs complex [cytoplasm]

7689. r_1396_2_complex_formation
   KLMA_10654_folding [cell envelope] -> r 1396 2 complex [cytoplasm]

7690. r_1404_2_complex_formation
   KLMA_10654_folding [cell envelope] -> r 1404 2 complex [cytoplasm]

7691. KLMA_10655_Post_translation_PSTA_sec_BIP_NEFS_complex
   39 ATP [cytoplasm] + 39 H2O [cytoplasm] + KLMA 10655 translocate 3 [cytoplasm] -> 39 H+ [cytoplasm] + 39 ADP [cytoplasm] + 39 phosphate [cytoplasm] + KLMA_10655 [endoplasmic reticulum]

7692. KLMA_10655_Survaliancecplx formation of misfoled protein_Yos9p_Hrd1p_Hrd3p
   8 Ubiquitin for Transfer [cytoplasm] + KLMA_10655_misf_G5 [endoplasmic reticulum] -> 8 Ubiquitin [cytoplasm] + KLMA 10655 misf G6 [cytoplasm]

7693. KLMA 10655 mature LDSV Arf1p Sec3p Sec5p Sec6p Sec8p Sec10p Sec15p Exo70p Exo84p Sec4p Chc1p Clc1p
   H2O [cytoplasm] + GTP [cytoplasm] + KLMA 10655 mature[Golgi] [Golgi] -> H+ [cytoplasm] + phosphate [cytoplasm] + GDP [cytoplasm] + KLMA_10655_folding [cell envelope]

7694. r_1220_2_complex_formation
   KLMA_10655_folding [cell envelope] -> r 1220 2 complex [cytoplasm]

7695. r_1221_1_complex_formation
   KLMA_10655_folding [cell envelope] -> r 1221 1 complex [cytoplasm]

7696. r_1224_1_complex_formation
   KLMA_10655_folding [cell envelope] -> r 1224 1 complex [cytoplasm]

7697. r_1226_1_complex_formation
   KLMA_10655_folding [cell envelope] -> r 1226 1 complex [cytoplasm]

7698. r_1233_1_complex_formation
   KLMA_10655_folding [cell envelope] -> r 1233 1 complex [cytoplasm]

7699. r_1235_1_complex_formation
   KLMA_10655_folding [cell envelope] -> r 1235 1 complex [cytoplasm]

7700. r_1237_1_complex_formation
   KLMA_10655_folding [cell envelope] -> r 1237 1 complex [cytoplasm]

7701. r_1238_2_complex_formation
   KLMA_10655_folding [cell envelope] -> r 1238 2 complex [cytoplasm]

7702. r_1239_1_complex_formation
   KLMA_10655_folding [cell envelope] -> r 1239 1 complex [cytoplasm]

7703. r_1243_2_complex_formation
   KLMA_10655_folding [cell envelope] -> r 1243 2 complex [cytoplasm]

7704. r_1244_2_complex_formation
   KLMA_10655_folding [cell envelope] -> r 1244 2 complex [cytoplasm]

7705. r_1245_1_complex_formation
   KLMA_10655_folding [cell envelope] -> r 1245 1 complex [cytoplasm]

7706. r_1246_2_complex_formation
   KLMA_10655_folding [cell envelope] -> r 1246 2 complex [cytoplasm]

7707. r_1247_1_complex_formation
   KLMA_10655_folding [cell envelope] -> r 1247 1 complex [cytoplasm]

7708. r_1248_2_complex_formation
   KLMA_10655_folding [cell envelope] -> r 1248 2 complex [cytoplasm]

7709. r_1249_1_complex_formation
   KLMA_10655_folding [cell envelope] -> r 1249 1 complex [cytoplasm]

7710. r_1250_2_complex_formation
   KLMA_10655_folding [cell envelope] -> r 1250 2 complex [cytoplasm]

7711. r_1251_1_complex_formation
   KLMA_10655_folding [cell envelope] -> r 1251 1 complex [cytoplasm]

7712. r_1252_2_complex_formation
   KLMA_10655_folding [cell envelope] -> r 1252 2 complex [cytoplasm]

7713. r_1253_1_complex_formation
   KLMA_10655_folding [cell envelope] -> r 1253 1 complex [cytoplasm]

7714. r_1254_2_complex_formation
   KLMA_10655_folding [cell envelope] -> r 1254 2 complex [cytoplasm]

7715. r_1255_1_complex_formation
   KLMA_10655_folding [cell envelope] -> r 1255 1 complex [cytoplasm]

7716. r_1256_3_complex_formation
   KLMA_10655_folding [cell envelope] -> r 1256 3 complex [cytoplasm]

7717. r_1257_1_complex_formation
   KLMA_10655_folding [cell envelope] -> r 1257 1 complex [cytoplasm]

7718. r_1258_2_complex_formation
   KLMA_10655_folding [cell envelope] -> r 1258 2 complex [cytoplasm]

7719. r_1259_1_complex_formation
   KLMA_10655_folding [cell envelope] -> r 1259 1 complex [cytoplasm]

7720. r_1260_2_complex_formation
   KLMA_10655_folding [cell envelope] -> r 1260 2 complex [cytoplasm]

7721. r_1261_1_complex_formation
   KLMA_10655_folding [cell envelope] -> r 1261 1 complex [cytoplasm]

7722. r_1262_2_complex_formation
   KLMA_10655_folding [cell envelope] -> r 1262 2 complex [cytoplasm]

7723. r_1263_1_complex_formation
   KLMA_10655_folding [cell envelope] -> r 1263 1 complex [cytoplasm]

7724. r_1264_2_complex_formation
   KLMA_10655_folding [cell envelope] -> r 1264 2 complex [cytoplasm]

7725. r_1265_1_complex_formation
   KLMA_10655_folding [cell envelope] -> r 1265 1 complex [cytoplasm]

7726. r_1266_2_complex_formation
   KLMA_10655_folding [cell envelope] -> r 1266 2 complex [cytoplasm]

7727. r_1267_1_complex_formation
   KLMA_10655_folding [cell envelope] -> r 1267 1 complex [cytoplasm]

7728. r_1268_2_complex_formation
   KLMA_10655_folding [cell envelope] -> r 1268 2 complex [cytoplasm]

7729. r_1269_1_complex_formation
   KLMA_10655_folding [cell envelope] -> r 1269 1 complex [cytoplasm]

7730. r_1270_2_complex_formation
   KLMA_10655_folding [cell envelope] -> r 1270 2 complex [cytoplasm]

7731. r_1271_1_complex_formation
   KLMA_10655_folding [cell envelope] -> r 1271 1 complex [cytoplasm]

7732. r_1272_2_complex_formation
   KLMA_10655_folding [cell envelope] -> r 1272 2 complex [cytoplasm]

7733. r_1273_1_complex_formation
   KLMA_10655_folding [cell envelope] -> r 1273 1 complex [cytoplasm]

7734. r_1274_2_complex_formation
   KLMA_10655_folding [cell envelope] -> r 1274 2 complex [cytoplasm]

7735. r_1275_1_complex_formation
   KLMA_10655_folding [cell envelope] -> r 1275 1 complex [cytoplasm]

7736. r_1282_2_complex_formation
   KLMA_10655_folding [cell envelope] -> r 1282 2 complex [cytoplasm]

7737. r_1283_1_complex_formation
   KLMA_10655_folding [cell envelope] -> r 1283 1 complex [cytoplasm]

7738. r_1284_2_complex_formation
   KLMA_10655_folding [cell envelope] -> r 1284 2 complex [cytoplasm]

7739. r_1285_1_complex_formation
   KLMA_10655_folding [cell envelope] -> r 1285 1 complex [cytoplasm]

7740. r_1293_1_complex_formation
   KLMA_10655_folding [cell envelope] -> r 1293 1 complex [cytoplasm]

7741. r_1294_2_complex_formation
   KLMA_10655_folding [cell envelope] -> r 1294 2 complex [cytoplasm]

7742. r_1295_1_complex_formation
   KLMA_10655_folding [cell envelope] -> r 1295 1 complex [cytoplasm]

7743. r_1297_2_complex_formation
   KLMA_10655_folding [cell envelope] -> r 1297 2 complex [cytoplasm]

7744. KLMA_10656 Signal peptidase
   H2O [cytoplasm] + KLMA 10656 translocate 3 [cytoplasm] -> KLMA_10656 [endoplasmic reticulum] + KLMA_10656_sp [endoplasmic reticulum]

7745. KLMA_10656_export sp to cytosol
   KLMA_10656_sp [endoplasmic reticulum] -> KLMA 10656 sp [cytoplasm]

7746. KLMA_10656_M9_Survaliancecplx formation of misfoled protein_Yos9p_Hrd1p_Hrd3p
   8 Ubiquitin for Transfer [cytoplasm] + KLMA_10656_M9_misf_G5 [endoplasmic reticulum] -> 8 Ubiquitin [cytoplasm] + KLMA 10656 M9 misf G6 [cytoplasm]

7747. KLMA 10656 M9 ERAD sec Dsk2p Rad23p Png1p Uba1p complex
   KLMA 10656 M9 misf G6 [cytoplasm] -> 18 N-acetyl-alpha-D-glucosamine 1-phosphate [cytoplasm] + 63 D-mannose [endoplasmic reticulum] + KLMA 10656 misfolding [cytoplasm]

7748. KLMA 10656 M8 GNG G4 mature LDSV Arf1p Sec3p Sec5p Sec6p Sec8p Sec10p Sec15p Exo70p Exo84p Sec4p Chc1p Clc1p
   H2O [cytoplasm] + GTP [cytoplasm] + KLMA 10656 M8 GNG G4 mature[Golgi] [Golgi] -> H+ [cytoplasm] + phosphate [cytoplasm] + GDP [cytoplasm] + KLMA_10656_folding [cell envelope]

7749. r_0121_3_complex_formation
   KLMA_10656_folding [cell envelope] -> r 0121 3 complex [cytoplasm]

7750. KLMA_10658 Signal peptidase
   H2O [cytoplasm] + KLMA 10658 translocate 3 [cytoplasm] -> KLMA_10658 [endoplasmic reticulum] + KLMA_10658_sp [endoplasmic reticulum]

7751. KLMA_10658_OG_EROG_Pmt2p_Pmt5p_Pmt1p_Pmt6p_Pmt4p_Pmt3p_complex ER O-glycosylation
   2 dolichyl D-mannosyl phosphate [endoplasmic reticulum] + KLMA_10658 [endoplasmic reticulum] -> 2 dolichyl phosphate[endoplasmic reticulum] + KLMA_10658_OG_M1 [endoplasmic reticulum]

7752. KLMA_10658_export sp to cytosol
   KLMA_10658_sp [endoplasmic reticulum] -> KLMA 10658 sp [cytoplasm]

7753. KLMA_10658_OG_M1_M9_Survaliancecplx formation of misfoled protein_Yos9p_Hrd1p_Hrd3p
   8 Ubiquitin for Transfer [cytoplasm] + KLMA_10658_OG_M1_M9_misf_G5 [endoplasmic reticulum] -> 8 Ubiquitin [cytoplasm] + KLMA 10658 OG M1 M9 misf G6 [cytoplasm]

7754. KLMA 10658 OG M1 M9 ERAD sec Dsk2p Rad23p Png1p Uba1p complex
   KLMA 10658 OG M1 M9 misf G6 [cytoplasm] -> 2 N-acetyl-alpha-D-glucosamine 1-phosphate [cytoplasm] + 9 D-mannose [endoplasmic reticulum] + KLMA 10658 misfolding [cytoplasm]

7755. KLMA 10658 OG M1 M8 GNG G4 GOG G2 mature LDSV Arf1p Sec3p Sec5p Sec6p Sec8p Sec10p Sec15p Exo70p Exo84p Sec4p Chc1p Clc1p
   H2O [cytoplasm] + GTP [cytoplasm] + KLMA 10658 OG M1 M8 GNG G4 GOG G2 mature[Golgi] [Golgi] -> H+ [cytoplasm] + phosphate [cytoplasm] + GDP [cytoplasm] + KLMA_10658_folding [cell envelope]

7756. r_0121_2_complex_formation
   KLMA_10658_folding [cell envelope] -> r 0121 2 complex [cytoplasm]

7757. KLMA_10678_Post_translation_PSTA_sec_BIP_NEFS_complex
   34 ATP [cytoplasm] + 34 H2O [cytoplasm] + KLMA 10678 translocate 3 [cytoplasm] -> 34 H+ [cytoplasm] + 34 ADP [cytoplasm] + 34 phosphate [cytoplasm] + KLMA_10678 [endoplasmic reticulum]

7758. KLMA_10678_Survaliancecplx formation of misfoled protein_Yos9p_Hrd1p_Hrd3p
   8 Ubiquitin for Transfer [cytoplasm] + KLMA_10678_misf_G5 [endoplasmic reticulum] -> 8 Ubiquitin [cytoplasm] + KLMA 10678 misf G6 [cytoplasm]

7759. KLMA 10678 mature LDSV Arf1p Sec3p Sec5p Sec6p Sec8p Sec10p Sec15p Exo70p Exo84p Sec4p Chc1p Clc1p
   H2O [cytoplasm] + GTP [cytoplasm] + KLMA 10678 mature[Golgi] [Golgi] -> H+ [cytoplasm] + phosphate [cytoplasm] + GDP [cytoplasm] + KLMA_10678_folding [cell envelope]

7760. r_1243_1_complex_formation
   KLMA_10678_folding [cell envelope] -> r 1243 1 complex [cytoplasm]

7761. r_1256_2_complex_formation
   KLMA_10678_folding [cell envelope] -> r 1256 2 complex [cytoplasm]

7762. r_1297_1_complex_formation
   KLMA_10678_folding [cell envelope] -> r 1297 1 complex [cytoplasm]

7763. KLMA_10684 Signal peptidase
   H2O [cytoplasm] + KLMA 10684 translocate 3 [cytoplasm] -> KLMA_10684 [endoplasmic reticulum] + KLMA_10684_sp [endoplasmic reticulum]

7764. KLMA_10684_export sp to cytosol
   KLMA_10684_sp [endoplasmic reticulum] -> KLMA 10684 sp [cytoplasm]

7765. KLMA_10684_M9_Survaliancecplx formation of misfoled protein_Yos9p_Hrd1p_Hrd3p
   8 Ubiquitin for Transfer [cytoplasm] + KLMA_10684_M9_misf_G5 [endoplasmic reticulum] -> 8 Ubiquitin [cytoplasm] + KLMA 10684 M9 misf G6 [cytoplasm]

7766. KLMA 10684 M9 ERAD sec Dsk2p Rad23p Png1p Uba1p complex
   KLMA 10684 M9 misf G6 [cytoplasm] -> 6 N-acetyl-alpha-D-glucosamine 1-phosphate [cytoplasm] + 21 D-mannose [endoplasmic reticulum] + KLMA 10684 misfolding [cytoplasm]

7767. KLMA 10684 M8 GNG G4 mature LDSV Arf1p Sec3p Sec5p Sec6p Sec8p Sec10p Sec15p Exo70p Exo84p Sec4p Chc1p Clc1p
   H2O [cytoplasm] + GTP [cytoplasm] + KLMA 10684 M8 GNG G4 mature[Golgi] [Golgi] -> H+ [cytoplasm] + phosphate [cytoplasm] + GDP [cytoplasm] + KLMA_10684_folding [cell envelope]

7768. r_1333_2_complex_formation
   KLMA_10684_folding [cell envelope] -> r 1333 2 complex [cytoplasm]

7769. r_1399_2_complex_formation
   KLMA_10684_folding [cell envelope] -> r 1399 2 complex [cytoplasm]

7770. KLMA_10689_Post_translation_PSTB_sec_Get1_Get2_complex
   KLMA 10689 translocate 2 [cytoplasm] -> KLMA_10689 [endoplasmic reticulum]

7771. KLMA_10689_GPI_G6_M9_Survaliancecplx formation of misfoled protein_Yos9p_Hrd1p_Hrd3p
   8 Ubiquitin for Transfer [cytoplasm] + KLMA_10689_GPI_G6_M9_misf_G5 [endoplasmic reticulum] -> 8 Ubiquitin [cytoplasm] + KLMA 10689 GPI G6 M9 misf G6 [cytoplasm]

7772. KLMA 10689 GPI G6 M9 ERAD sec Dsk2p Rad23p Png1p Uba1p complex
   KLMA 10689 GPI G6 M9 misf G6 [cytoplasm] -> 2 N-acetyl-alpha-D-glucosamine 1-phosphate [cytoplasm] + 7 D-mannose [endoplasmic reticulum] + KLMA 10689 misfolding [cytoplasm]

7773. KLMA 10689 GPI G6 M8 GNG G4 mature LDSV Arf1p Sec3p Sec5p Sec6p Sec8p Sec10p Sec15p Exo70p Exo84p Sec4p Chc1p Clc1p
   H2O [cytoplasm] + GTP [cytoplasm] + KLMA 10689 GPI G6 M8 GNG G4 mature[Golgi] [Golgi] -> H+ [cytoplasm] + phosphate [cytoplasm] + GDP [cytoplasm] + KLMA_10689_folding [cell envelope]

7774. r_1567_2_complex_formation
   KLMA_10689_folding [cell envelope] -> r 1567 2 complex [cytoplasm]

7775. r_1627_2_complex_formation
   KLMA_10689_folding [cell envelope] -> r 1627 2 complex [cytoplasm]

7776. r_1645_2_complex_formation
   KLMA_10689_folding [cell envelope] -> r 1645 2 complex [cytoplasm]

7777. r_1652_2_complex_formation
   KLMA_10689_folding [cell envelope] -> r 1652 2 complex [cytoplasm]

7778. r_1656_2_complex_formation
   KLMA_10689_folding [cell envelope] -> r 1656 2 complex [cytoplasm]

7779. r_1680_2_complex_formation
   KLMA_10689_folding [cell envelope] -> r 1680 2 complex [cytoplasm]

7780. Importing KLMA_10692 into m
   KLMA 10692 peptide [cytoplasm] -> KLMA 10692 peptide [mitochondrion]

7781. export KLMA_10692 subunit from m
   KLMA 10692 subunit [mitochondrion] -> KLMA 10692 subunit [cytoplasm]

7782. Importing KLMA_10695 into m
   KLMA 10695 peptide [cytoplasm] -> KLMA 10695 peptide [mitochondrion]

7783. export KLMA_10695 subunit from m
   KLMA 10695 subunit [mitochondrion] -> KLMA 10695 subunit [cytoplasm]

7784. KLMA_10707 Signal peptidase
   H2O [cytoplasm] + KLMA 10707 translocate 3 [cytoplasm] -> KLMA_10707 [endoplasmic reticulum] + KLMA_10707_sp [endoplasmic reticulum]

7785. KLMA_10707_OG_EROG_Pmt2p_Pmt5p_Pmt1p_Pmt6p_Pmt4p_Pmt3p_complex ER O-glycosylation
   dolichyl D-mannosyl phosphate [endoplasmic reticulum] + KLMA_10707 [endoplasmic reticulum] -> dolichyl phosphate[endoplasmic reticulum] + KLMA_10707_OG_M1 [endoplasmic reticulum]

7786. KLMA_10707_export sp to cytosol
   KLMA_10707_sp [endoplasmic reticulum] -> KLMA 10707 sp [cytoplasm]

7787. KLMA 10707 OG M1 ERADM sec Sbh1p Sss1p Ssh1p Cdc48p Ubx2p Ufd1p Npl4p complex
   8 Ubiquitin for Transfer [cytoplasm] + KLMA_10707_OG_M1_misf_G5 [endoplasmic reticulum] -> 8 Ubiquitin [cytoplasm] + KLMA 10707 OG M1 misf G6 [cytoplasm]

7788. KLMA 10707 OG M1 ERAD sec Dsk2p Rad23p Png1p Uba1p complex
   KLMA 10707 OG M1 misf G6 [cytoplasm] -> D-mannose [endoplasmic reticulum] + KLMA 10707 misfolding [cytoplasm]

7789. KLMA 10707 OG M1 GOG G2 mature GLER COPI formation Arf1p Gea1p Gea2p Rer1p Erd2p Cop1p Sec26p Sec27p Sec21p Ret2p Sec28p Ret3p
   2 H2O [cytoplasm] + 2 GTP [cytoplasm] + KLMA 10707 OG M1 GOG G2 mature[Golgi] [Golgi] -> 2 H+ [cytoplasm] + 2 phosphate [cytoplasm] + 2 GDP [cytoplasm] + KLMA 10707 OG M1 GOG G2 mature COPI G1 [cytoplasm]

7790. KLMA 10707 OG M1 GOG G2 mature GLER COPI uncoating and fission Rer1p Ret2p Cop1p Sec27p Sec21p Bet1p
   KLMA 10707 OG M1 GOG G2 mature COPI G1 [cytoplasm] -> KLMA_10707_mature [endoplasmic reticulum]

7791. KLMA_10710 Signal peptidase
   H2O [cytoplasm] + KLMA 10710 translocate 3 [cytoplasm] -> KLMA_10710 [endoplasmic reticulum] + KLMA_10710_sp [endoplasmic reticulum]

7792. KLMA_10710_export sp to cytosol
   KLMA_10710_sp [endoplasmic reticulum] -> KLMA 10710 sp [cytoplasm]

7793. KLMA 10710 M9 ERADM sec Sbh1p Sss1p Ssh1p Cdc48p Ubx2p Ufd1p Npl4p complex
   8 Ubiquitin for Transfer [cytoplasm] + KLMA_10710_M9_misf_G5 [endoplasmic reticulum] -> 8 Ubiquitin [cytoplasm] + KLMA 10710 M9 misf G6 [cytoplasm]

7794. KLMA 10710 M9 ERAD sec Dsk2p Rad23p Png1p Uba1p complex
   KLMA 10710 M9 misf G6 [cytoplasm] -> 10 N-acetyl-alpha-D-glucosamine 1-phosphate [cytoplasm] + 35 D-mannose [endoplasmic reticulum] + KLMA 10710 misfolding [cytoplasm]

7795. KLMA 10710 M8 GNG G4 mature GLER COPI formation Arf1p Gea1p Gea2p Rer1p Erd2p Cop1p Sec26p Sec27p Sec21p Ret2p Sec28p Ret3p
   2 H2O [cytoplasm] + 2 GTP [cytoplasm] + KLMA 10710 M8 GNG G4 mature[Golgi] [Golgi] -> 2 H+ [cytoplasm] + 2 phosphate [cytoplasm] + 2 GDP [cytoplasm] + KLMA 10710 M8 GNG G4 mature COPI G1 [cytoplasm]

7796. KLMA 10710 M8 GNG G4 mature GLER COPI uncoating and fission Rer1p Ret2p Cop1p Sec27p Sec21p Bet1p
   KLMA 10710 M8 GNG G4 mature COPI G1 [cytoplasm] -> KLMA_10710_mature [endoplasmic reticulum]

7797. Importing KLMA_10712 into m
   KLMA 10712 peptide [cytoplasm] -> KLMA 10712 peptide [mitochondrion]

7798. export KLMA_10712 subunit from m
   KLMA 10712 subunit [mitochondrion] -> KLMA 10712 subunit [cytoplasm]

7799. KLMA_10717 Signal peptidase
   H2O [cytoplasm] + KLMA 10717 translocate 3 [cytoplasm] -> KLMA_10717 [endoplasmic reticulum] + KLMA_10717_sp [endoplasmic reticulum]

7800. KLMA_10717_export sp to cytosol
   KLMA_10717_sp [endoplasmic reticulum] -> KLMA 10717 sp [cytoplasm]

7801. KLMA_10717_Survaliancecplx formation of misfoled protein_Yos9p_Hrd1p_Hrd3p
   8 Ubiquitin for Transfer [cytoplasm] + KLMA_10717_misf_G5 [endoplasmic reticulum] -> 8 Ubiquitin [cytoplasm] + KLMA 10717 misf G6 [cytoplasm]

7802. KLMA 10717 mature LDSV Arf1p Sec3p Sec5p Sec6p Sec8p Sec10p Sec15p Exo70p Exo84p Sec4p Chc1p Clc1p
   H2O [cytoplasm] + GTP [cytoplasm] + KLMA 10717 mature[Golgi] [Golgi] -> H+ [cytoplasm] + phosphate [cytoplasm] + GDP [cytoplasm] + KLMA_10717_folding [cell envelope]

7803. r_0177_9_complex_formation
   KLMA_10717_folding [cell envelope] -> r 0177 9 complex [cytoplasm]

7804. KLMA_10739 Signal peptidase
   H2O [cytoplasm] + KLMA 10739 translocate 3 [cytoplasm] -> KLMA_10739 [endoplasmic reticulum] + KLMA_10739_sp [endoplasmic reticulum]

7805. KLMA_10739_export sp to cytosol
   KLMA_10739_sp [endoplasmic reticulum] -> KLMA 10739 sp [cytoplasm]

7806. KLMA_10739_Survaliancecplx formation of misfoled protein_Yos9p_Hrd1p_Hrd3p
   8 Ubiquitin for Transfer [cytoplasm] + KLMA_10739_misf_G5 [endoplasmic reticulum] -> 8 Ubiquitin [cytoplasm] + KLMA 10739 misf G6 [cytoplasm]

7807. Importing KLMA_10741 into n
   KLMA 10741 peptide [cytoplasm] -> KLMA 10741 peptide [nucleus]

7808. export KLMA_10741 subunit from n
   KLMA 10741 subunit [nucleus] -> KLMA 10741 subunit [cytoplasm]

7809. KLMA_10762 Signal peptidase
   H2O [cytoplasm] + KLMA 10762 translocate 3 [cytoplasm] -> KLMA_10762 [endoplasmic reticulum] + KLMA_10762_sp [endoplasmic reticulum]

7810. KLMA_10762_export sp to cytosol
   KLMA_10762_sp [endoplasmic reticulum] -> KLMA 10762 sp [cytoplasm]

7811. KLMA_10762_M9_Survaliancecplx formation of misfoled protein_Yos9p_Hrd1p_Hrd3p
   8 Ubiquitin for Transfer [cytoplasm] + KLMA_10762_M9_misf_G5 [endoplasmic reticulum] -> 8 Ubiquitin [cytoplasm] + KLMA 10762 M9 misf G6 [cytoplasm]

7812. KLMA 10762 M9 ERAD sec Dsk2p Rad23p Png1p Uba1p complex
   KLMA 10762 M9 misf G6 [cytoplasm] -> 4 N-acetyl-alpha-D-glucosamine 1-phosphate [cytoplasm] + 14 D-mannose [endoplasmic reticulum] + KLMA 10762 misfolding [cytoplasm]

7813. KLMA 10762 M8 GNG G4 mature LDSV Arf1p Sec3p Sec5p Sec6p Sec8p Sec10p Sec15p Exo70p Exo84p Sec4p Chc1p Clc1p
   H2O [cytoplasm] + GTP [cytoplasm] + KLMA 10762 M8 GNG G4 mature[Golgi] [Golgi] -> H+ [cytoplasm] + phosphate [cytoplasm] + GDP [cytoplasm] + KLMA_10762_folding [cell envelope]

7814. r_0924_1_fwd_complex_formation
   KLMA_10762_folding [cell envelope] -> r 0924 1 fwd complex [cytoplasm]

7815. r_0924_1_rvs_complex_formation
   KLMA_10762_folding [cell envelope] -> r 0924 1 rvs complex [cytoplasm]

7816. Importing KLMA_10772 into n
   KLMA 10772 peptide [cytoplasm] -> KLMA 10772 peptide [nucleus]

7817. export KLMA_10772 subunit from n
   KLMA 10772 subunit [nucleus] -> KLMA 10772 subunit [cytoplasm]

7818. KLMA_10782 Signal peptidase
   H2O [cytoplasm] + KLMA 10782 translocate 3 [cytoplasm] -> KLMA_10782 [endoplasmic reticulum] + KLMA_10782_sp [endoplasmic reticulum]

7819. KLMA_10782_OG_EROG_Pmt2p_Pmt5p_Pmt1p_Pmt6p_Pmt4p_Pmt3p_complex ER O-glycosylation
   2 dolichyl D-mannosyl phosphate [endoplasmic reticulum] + KLMA_10782 [endoplasmic reticulum] -> 2 dolichyl phosphate[endoplasmic reticulum] + KLMA_10782_OG_M1 [endoplasmic reticulum]

7820. KLMA_10782_export sp to cytosol
   KLMA_10782_sp [endoplasmic reticulum] -> KLMA 10782 sp [cytoplasm]

7821. KLMA_10782_OG_M1_Survaliancecplx formation of misfoled protein_Yos9p_Hrd1p_Hrd3p
   8 Ubiquitin for Transfer [cytoplasm] + KLMA_10782_OG_M1_misf_G5 [endoplasmic reticulum] -> 8 Ubiquitin [cytoplasm] + KLMA 10782 OG M1 misf G6 [cytoplasm]

7822. KLMA 10782 OG M1 ERAD sec Dsk2p Rad23p Png1p Uba1p complex
   KLMA 10782 OG M1 misf G6 [cytoplasm] -> 2 D-mannose [endoplasmic reticulum] + KLMA 10782 misfolding [cytoplasm]

7823. KLMA 10782 OG M1 GOG G2 mature LDSV Arf1p Sec3p Sec5p Sec6p Sec8p Sec10p Sec15p Exo70p Exo84p Sec4p Chc1p Clc1p
   H2O [cytoplasm] + GTP [cytoplasm] + KLMA 10782 OG M1 GOG G2 mature[Golgi] [Golgi] -> H+ [cytoplasm] + phosphate [cytoplasm] + GDP [cytoplasm] + KLMA_10782_folding [cell envelope]

7824. r_0394_complex_formation
   KLMA_10782_folding [cell envelope] -> r 0394 complex [cytoplasm]

7825. r_0403_complex_formation
   KLMA_10782_folding [cell envelope] -> r 0403 complex [cytoplasm]

7826. r_0409_complex_formation
   KLMA_10782_folding [cell envelope] -> r 0409 complex [cytoplasm]

Subsystem: Transport